Metabolic pathways - Pseudomonas marincola (part 3 of 8)
KEGG pathway pmao01100
Organism: Pseudomonas marincola (Prokaryotes > Bacteria > other Gammaproteobacteria > Pseudomonas)
Projected from a reference pathway through KEGG orthologs, so not all of it need apply to this organism.
Only part of this genome's gene assignments is listed here.

PreQ1 biosynthesis, GTP => 7-Aminomethyl-7-deazaguanine (module M00988, complete in this genome)
(5) 7,8-Dihydroneopterin 3'-triphosphate <=> 6-Carboxy-5,6,7,8-tetrahydropterin. 7,8-Dihydroneopterin 3'-triphosphate + H2O <=> 6-Carboxy-5,6,7,8-tetrahydropterin + Acetaldehyde + Triphosphate (R09959, EC 4.1.2.50). Catalysed by 6-pyruvoyltetrahydropterin/6-carboxytetrahydropterin synthase: queD (PMYSY11_2285).
(6) 6-Carboxy-5,6,7,8-tetrahydropterin <=> 7-Carboxy-7-carbaguanine. 6-Carboxy-5,6,7,8-tetrahydropterin <=> 7-Carboxy-7-carbaguanine + Ammonia (R10002, EC 4.3.99.3). Catalysed by 7-carboxy-7-deazaguanine synthase: queE (PMYSY11_1519).
(7) 7-Carboxy-7-carbaguanine <=> 7-Cyano-7-carbaguanine. 2 ATP + Ammonia + 7-Carboxy-7-carbaguanine <=> 2 AMP + 2 Diphosphate + 7-Cyano-7-carbaguanine (R09978, EC 6.3.4.20). Catalysed by 7-cyano-7-deazaguanine synthase: queC (PMYSY11_1520).
(8) 7-Cyano-7-carbaguanine <=> 7-Aminomethyl-7-carbaguanine. 7-Aminomethyl-7-carbaguanine + 2 NADP+ <=> 7-Cyano-7-carbaguanine + 2 NADPH + 2 H+ (R07605, EC 1.7.1.13). Catalysed by 7-cyano-7-deazaguanine reductase: queF (PMYSY11_2628).

Methylcitrate cycle (module M00982, complete in this genome)
(1) Oxaloacetate + Propanoyl-CoA <=> 2-Methylcitrate. 2-Methylcitrate + CoA <=> Propanoyl-CoA + Oxaloacetate + H2O (R00931, EC 2.3.3.5). Catalysed by 2-methylcitrate synthase: prpC.
(2) 2-Methylcitrate <=> 2-Methyl-trans-aconitate. 2-Methylcitrate <=> 2-Methyl-trans-aconitate + H2O (R11263, EC 4.2.1.117). Catalysed by 2-methylcitrate dehydratase (2-methyl-trans-aconitate forming): acnA (PMYSY11_2689).
(3) 2-Methyl-trans-aconitate <=> (Z)-But-2-ene-1,2,3-tricarboxylate (R11264, EC 5.3.3.-). Catalysed by 2-methylaconitate isomerase: PMYSY11_2690.
(4) (Z)-But-2-ene-1,2,3-tricarboxylate <=> (2S,3R)-3-Hydroxybutane-1,2,3-tricarboxylate. (2S,3R)-3-Hydroxybutane-1,2,3-tricarboxylate <=> (Z)-But-2-ene-1,2,3-tricarboxylate + H2O (R04425, EC 4.2.1.99). Catalysed by aconitate hydratase 2 / 2-methylisocitrate dehydratase: acnB; aconitate hydratase A / 2-methylisocitrate dehydratase: acnA.
(5) (2S,3R)-3-Hydroxybutane-1,2,3-tricarboxylate <=> Succinate. (2S,3R)-3-Hydroxybutane-1,2,3-tricarboxylate <=> Pyruvate + Succinate (R00409, EC 4.1.3.30). Catalysed by isocitrate/methylisocitrate lyase: PMYSY11_2381; methylisocitrate lyase: prpB (PMYSY11_2687).
(6) Succinate <=> Fumarate. Reaction R02164 (sdhA, sdhB, sdhC), as in step 8 of module M00009.
(7) Fumarate <=> (S)-Malate. Reaction R01082 (PMYSY11_1196, fumC), as in step 9 of module M00009.
(8) (S)-Malate <=> Oxaloacetate. Reaction R00361 (mqo), as in step 10 of module M00009.

Shikimate pathway, phosphoenolpyruvate + erythrose-4P => chorismate (module M00022, complete in this genome)
(1) Phosphoenolpyruvate + D-Erythrose 4-phosphate <=> 2-Dehydro-3-deoxy-D-arabino-heptonate 7-phosphate. Phosphoenolpyruvate + D-Erythrose 4-phosphate + H2O <=> 2-Dehydro-3-deoxy-D-arabino-heptonate 7-phosphate + Orthophosphate (R01826, EC 2.5.1.54). Catalysed by 3-deoxy-7-phosphoheptulonate synthase: aroH (PMYSY11_2054), aroF (PMYSY11_2697).
(2) 2-Dehydro-3-deoxy-D-arabino-heptonate 7-phosphate <=> 3-Dehydroquinate. 2-Dehydro-3-deoxy-D-arabino-heptonate 7-phosphate <=> 3-Dehydroquinate + Orthophosphate (R03083, EC 4.2.3.4). Catalysed by 3-dehydroquinate synthase: aroB (PMYSY11_4117).
(3) 3-Dehydroquinate <=> 3-Dehydroshikimate. 3-Dehydroquinate <=> 3-Dehydroshikimate + H2O (R03084, EC 4.2.1.10). Catalysed by 3-dehydroquinate dehydratase II: aroQ (PMYSY11_2179), aroQ (PMYSY11_3976).
(4) 3-Dehydroshikimate <=> Shikimate. Shikimate + NADP+ <=> 3-Dehydroshikimate + NADPH + H+ (R02413, EC 1.1.1.25). Catalysed by shikimate dehydrogenase: aroE (PMYSY11_0029).
(5) Shikimate <=> Shikimate 3-phosphate. ATP + Shikimate <=> ADP + Shikimate 3-phosphate (R02412, EC 2.7.1.71). Catalysed by shikimate kinase: aroK (PMYSY11_4118).
(6) Shikimate 3-phosphate <=> 5-O-(1-Carboxyvinyl)-3-phosphoshikimate. Phosphoenolpyruvate + Shikimate 3-phosphate <=> Orthophosphate + 5-O-(1-Carboxyvinyl)-3-phosphoshikimate (R03460, EC 2.5.1.19). Catalysed by cyclohexadieny/prephenate dehydrogenase / 3-phosphoshikimate 1-carboxyvinyltransferase: PMYSY11_1856.
(7) 5-O-(1-Carboxyvinyl)-3-phosphoshikimate <=> Chorismate. 5-O-(1-Carboxyvinyl)-3-phosphoshikimate <=> Chorismate + Orthophosphate (R01714, EC 4.2.3.5). Catalysed by chorismate synthase: aroC (PMYSY11_2670).

Pyridoxal phosphate biosynthesis, erythrose-4P => pyridoxal-P (module M00124, complete in this genome)
(1) D-Erythrose 4-phosphate <=> 4-Phospho-D-erythronate. D-Erythrose 4-phosphate + NAD+ + H2O <=> 4-Phospho-D-erythronate + NADH + H+ (R01825, EC 1.2.1.72). Catalysed by D-erythrose 4-phosphate dehydrogenase: epd (PMYSY11_0489).
(2) 4-Phospho-D-erythronate <=> 2-Oxo-3-hydroxy-4-phosphobutanoate. 4-Phospho-D-erythronate + NAD+ <=> 2-Oxo-3-hydroxy-4-phosphobutanoate + NADH + H+ (R04210, EC 1.1.1.290). Catalysed by erythronate-4-phosphate dehydrogenase: pdxB (PMYSY11_2516).
(3) 2-Oxo-3-hydroxy-4-phosphobutanoate <=> O-Phospho-4-hydroxy-L-threonine. O-Phospho-4-hydroxy-L-threonine + 2-Oxoglutarate <=> 2-Oxo-3-hydroxy-4-phosphobutanoate + L-Glutamate (R05085, EC 2.6.1.52). Catalysed by phosphoserine aminotransferase: serC (PMYSY11_1853).
(4) O-Phospho-4-hydroxy-L-threonine <=> 2-Amino-3-oxo-4-phosphonooxybutyrate. O-Phospho-4-hydroxy-L-threonine + NAD+ <=> 2-Amino-3-oxo-4-phosphonooxybutyrate + NADH + H+ (R05681, EC 1.1.1.262). Catalysed by 4-hydroxythreonine-4-phosphate dehydrogenase: pdxA (PMYSY11_0651).
(5) 2-Amino-3-oxo-4-phosphonooxybutyrate <=> 3-Amino-2-oxopropyl phosphate. 2-Amino-3-oxo-4-phosphonooxybutyrate <=> 3-Amino-2-oxopropyl phosphate + CO2 (R07406, EC 1.1.1.262). Catalysed by 4-hydroxythreonine-4-phosphate dehydrogenase: pdxA.
(6) 3-Amino-2-oxopropyl phosphate <=> Pyridoxine phosphate. 3-Amino-2-oxopropyl phosphate + 1-Deoxy-D-xylulose 5-phosphate <=> Pyridoxine phosphate + Orthophosphate + 2 H2O (R05838, EC 2.6.99.2). Catalysed by pyridoxine 5-phosphate synthase: pdxJ (PMYSY11_3174).
(7) Pyridoxine phosphate <=> Pyridoxal phosphate. Pyridoxine phosphate + Oxygen <=> Hydrogen peroxide + Pyridoxal phosphate (R00278, EC 1.4.3.5). Catalysed by pyridoxamine 5'-phosphate oxidase: pdxH (PMYSY11_3059).

Betaine degradation, bacteria, betaine => pyruvate (module M00975, complete in this genome)
(1) Betaine <=> N,N-Dimethylglycine. Betaine + NADH + H+ + Oxygen <=> N,N-Dimethylglycine + NAD+ + Formaldehyde + H2O (R13016, EC 1.14.13.251). Catalysed by glycine betaine monooxygenase A: PMYSY11_3916; glycine betaine monooxygenase B: PMYSY11_3915.
(2) N,N-Dimethylglycine <=> Sarcosine. N,N-Dimethylglycine + 2 Oxidized ferredoxin + H2O <=> Sarcosine + Formaldehyde + 2 Reduced ferredoxin + 2 H+ (R13028, EC 1.5.7.3). Catalysed by N,N-dimethylglycine/sarcosine dehydrogenase: stcD (PMYSY11_3924); N,N-dimethylglycine/sarcosine dehydrogenase ferredoxin subunit: PMYSY11_3925; N,N-dimethylglycine/sarcosine catabolism electron transfer flavoprotein subunit beta: PMYSY11_3927.
(3) Sarcosine <=> Glycine. Sarcosine + H2O + Oxygen <=> Glycine + Formaldehyde + Hydrogen peroxide (R00610, EC 1.5.3.1). Catalysed by sarcosine oxidase, subunit alpha: soxA (PMYSY11_3903); sarcosine oxidase, subunit beta: soxB (PMYSY11_3905); sarcosine oxidase, subunit delta: soxD (PMYSY11_3904); sarcosine oxidase, subunit gamma: PMYSY11_3902. Alternatively: Sarcosine + Tetrahydrofolate + Oxygen <=> Glycine + 5,10-Methylenetetrahydrofolate + Hydrogen peroxide (R12967, EC 1.5.3.24). Catalysed by sarcosine oxidase, subunit alpha: soxA; sarcosine oxidase, subunit beta: soxB; sarcosine oxidase, subunit delta: soxD; sarcosine oxidase, subunit gamma: PMYSY11_3902. Alternatively: Sarcosine + 2 Oxidized ferredoxin + H2O <=> Glycine + Formaldehyde + 2 Reduced ferredoxin + 2 H+ (R13029, EC 1.5.7.3). Catalysed by N,N-dimethylglycine/sarcosine dehydrogenase: stcD; N,N-dimethylglycine/sarcosine dehydrogenase ferredoxin subunit: PMYSY11_3925; N,N-dimethylglycine/sarcosine catabolism electron transfer flavoprotein subunit beta: PMYSY11_3927.
(4) Glycine <=> L-Serine. 5,10-Methylenetetrahydrofolate + Glycine + H2O <=> Tetrahydrofolate + L-Serine (R00945, EC 2.1.2.1). Catalysed by glycine hydroxymethyltransferase: glyA (PMYSY11_0597), glyA (PMYSY11_0913), glyA (PMYSY11_3906).
(5) L-Serine <=> Pyruvate. L-Serine <=> Pyruvate + Ammonia (R00220, EC 4.3.1.17, 4.3.1.19). Catalysed by L-serine dehydratase: sdaA (PMYSY11_0912), tdcG (PMYSY11_3930); threonine dehydratase: ilvA (PMYSY11_0268), PMYSY11_0793.

UDP-MurNAc biosynthesis, Fru-6P => UDP-MurNAc (module M00995, complete in this genome)
(1) D-Fructose 6-phosphate <=> D-Glucosamine 6-phosphate. L-Glutamine + D-Fructose 6-phosphate <=> L-Glutamate + D-Glucosamine 6-phosphate (R00768, EC 2.6.1.16). Catalysed by glutamine---fructose-6-phosphate transaminase (isomerizing): glmS (PMYSY11_4484).
(2) D-Glucosamine 6-phosphate <=> alpha-D-Glucosamine 1-phosphate. alpha-D-Glucosamine 1-phosphate <=> D-Glucosamine 6-phosphate (R02060, EC 5.4.2.10). Catalysed by phosphoglucosamine mutase: glmM (PMYSY11_3675).
(3) alpha-D-Glucosamine 1-phosphate <=> N-Acetyl-alpha-D-glucosamine 1-phosphate. Acetyl-CoA + alpha-D-Glucosamine 1-phosphate <=> CoA + N-Acetyl-alpha-D-glucosamine 1-phosphate (R05332, EC 2.3.1.157). Catalysed by bifunctional UDP-N-acetylglucosamine pyrophosphorylase / glucosamine-1-phosphate N-acetyltransferase: glmU (PMYSY11_4486).
(4) N-Acetyl-alpha-D-glucosamine 1-phosphate <=> UDP-N-acetyl-alpha-D-glucosamine. UTP + N-Acetyl-alpha-D-glucosamine 1-phosphate <=> Diphosphate + UDP-N-acetyl-alpha-D-glucosamine (R00416, EC 2.7.7.23). Catalysed by bifunctional UDP-N-acetylglucosamine pyrophosphorylase / glucosamine-1-phosphate N-acetyltransferase: glmU.
(5) UDP-N-acetyl-alpha-D-glucosamine <=> UDP-N-acetyl-3-(1-carboxyvinyl)-D-glucosamine. Phosphoenolpyruvate + UDP-N-acetyl-alpha-D-glucosamine <=> UDP-N-acetyl-3-(1-carboxyvinyl)-D-glucosamine + Orthophosphate (R00660, EC 2.5.1.7). Catalysed by UDP-N-acetylglucosamine 1-carboxyvinyltransferase: murA (PMYSY11_3703).
(6) UDP-N-acetyl-3-(1-carboxyvinyl)-D-glucosamine <=> UDP-N-acetylmuramate. UDP-N-acetylmuramate + NAD+ <=> UDP-N-acetyl-3-(1-carboxyvinyl)-D-glucosamine + NADH + H+ (R03191, EC 1.3.1.98). Catalysed by UDP-N-acetylmuramate dehydrogenase: murB (PMYSY11_2760). Alternatively: UDP-N-acetylmuramate + NADP+ <=> UDP-N-acetyl-3-(1-carboxyvinyl)-D-glucosamine + NADPH + H+ (R03192, EC 1.3.1.98). Catalysed by UDP-N-acetylmuramate dehydrogenase: murB.

Tryptophan biosynthesis, chorismate => tryptophan (module M00023, complete in this genome)
(1) Chorismate <=> Anthranilate. Chorismate + Ammonia <=> Anthranilate + Pyruvate + H2O (R00985, EC 4.1.3.27). Catalysed by anthranilate synthase component I: trpE (PMYSY11_0660); anthranilate synthase component II: pabA (PMYSY11_0661). Alternatively: Chorismate + L-Glutamine <=> Anthranilate + Pyruvate + L-Glutamate (R00986, EC 4.1.3.27). Catalysed by anthranilate synthase component I: trpE; anthranilate synthase component II: pabA.
(2) Anthranilate <=> N-(5-Phospho-D-ribosyl)anthranilate. N-(5-Phospho-D-ribosyl)anthranilate + Diphosphate <=> Anthranilate + 5-Phospho-alpha-D-ribose 1-diphosphate (R01073, EC 2.4.2.18). Catalysed by anthranilate phosphoribosyltransferase: trpD (PMYSY11_0662).
(3) N-(5-Phospho-D-ribosyl)anthranilate <=> 1-(2-Carboxyphenylamino)-1-deoxy-D-ribulose 5-phosphate (R03509, EC 5.3.1.24). Catalysed by phosphoribosylanthranilate isomerase: trpF (PMYSY11_2922).
(4) 1-(2-Carboxyphenylamino)-1-deoxy-D-ribulose 5-phosphate <=> Indoleglycerol phosphate. 1-(2-Carboxyphenylamino)-1-deoxy-D-ribulose 5-phosphate <=> Indoleglycerol phosphate + CO2 + H2O (R03508, EC 4.1.1.48). Catalysed by indole-3-glycerol phosphate synthase: trpC (PMYSY11_0663).
(5) Indoleglycerol phosphate <=> L-Tryptophan. L-Serine + Indoleglycerol phosphate <=> L-Tryptophan + D-Glyceraldehyde 3-phosphate + H2O (R02722, EC 4.2.1.20). Catalysed by tryptophan synthase alpha chain: trpA (PMYSY11_0034); tryptophan synthase beta chain: trpB (PMYSY11_0035).

Pyrimidine degradation, uracil => beta-alanine, thymine => 3-aminoisobutanoate (module M00046, complete in this genome)
(1) Uracil <=> 5,6-Dihydrouracil. 5,6-Dihydrouracil + NAD+ <=> Uracil + NADH + H+ (R00977, EC 1.3.1.1). Catalysed by dihydropyrimidine dehydrogenase (NAD+) subunit PreT: PMYSY11_0476; dihydropyrimidine dehydrogenase (NAD+) subunit PreA: preA (PMYSY11_0475).
(2) 5,6-Dihydrouracil <=> 3-Ureidopropionate. 5,6-Dihydrouracil + H2O <=> 3-Ureidopropionate (R02269, EC 3.5.2.2). Catalysed by dihydropyrimidinase: dht (PMYSY11_0477), hyuA (PMYSY11_3417).
(3) 3-Ureidopropionate <=> beta-Alanine. 3-Ureidopropionate + H2O <=> beta-Alanine + CO2 + Ammonia (R00905, EC 3.5.1.6). Catalysed by beta-ureidopropionase / N-carbamoyl-L-amino-acid hydrolase: hyuC (PMYSY11_0480).
(4) New starting compound: Thymine <=> (R)-5,6-Dihydrothymine. (R)-5,6-Dihydrothymine + NAD+ <=> Thymine + NADH + H+ (R11026, EC 1.3.1.1). Catalysed by dihydropyrimidine dehydrogenase (NAD+) subunit PreT: PMYSY11_0476; dihydropyrimidine dehydrogenase (NAD+) subunit PreA: preA.
(5) (R)-5,6-Dihydrothymine <=> (R)-3-Ureidoisobutyrate. (R)-5,6-Dihydrothymine + H2O <=> (R)-3-Ureidoisobutyrate (R03055, EC 3.5.2.2). Catalysed by dihydropyrimidinase: dht, hyuA.
(6) (R)-3-Ureidoisobutyrate <=> (R)-3-Amino-2-methylpropanoate. (R)-3-Ureidoisobutyrate + H2O <=> (R)-3-Amino-2-methylpropanoate + CO2 + Ammonia (R04666, EC 3.5.1.6). Catalysed by beta-ureidopropionase / N-carbamoyl-L-amino-acid hydrolase: hyuC.

Threonine biosynthesis, aspartate => homoserine => threonine (module M00018, complete in this genome)
(1) L-Aspartate <=> 4-Phospho-L-aspartate. Reaction R00480 (PMYSY11_3158), as in step 1 of module M00016.
(2) 4-Phospho-L-aspartate <=> L-Aspartate 4-semialdehyde. Reaction R02291 (asd), as in step 2 of module M00016.
(3) L-Aspartate 4-semialdehyde <=> L-Homoserine. L-Homoserine + NAD+ <=> L-Aspartate 4-semialdehyde + NADH + H+ (R01773, EC 1.1.1.3). Catalysed by homoserine dehydrogenase: hom (PMYSY11_3355). Alternatively: L-Homoserine + NADP+ <=> L-Aspartate 4-semialdehyde + NADPH + H+ (R01775, EC 1.1.1.3). Catalysed by homoserine dehydrogenase: hom.
(4) L-Homoserine <=> O-Phospho-L-homoserine. ATP + L-Homoserine <=> ADP + O-Phospho-L-homoserine (R01771, EC 2.7.1.39). Catalysed by phosphoserine / homoserine phosphotransferase: PMYSY11_2558; homoserine kinase type II: thrB (PMYSY11_0047).
(5) O-Phospho-L-homoserine <=> L-Threonine. O-Phospho-L-homoserine + H2O <=> L-Threonine + Orthophosphate (R01466, EC 4.2.3.1). Catalysed by threonine synthase: thrC (PMYSY11_3354).

Pyrimidine deoxyribonucleotide biosynthesis, UDP => dTTP (module M00938, complete in this genome)
(1) UDP <=> dUDP. Reaction R02018 (nrdA, nrdB), as in step 7 of module M00053.
(2) dUDP <=> dUTP. Reaction R02331 (ndk), as in step 8 of module M00053.
(3) dUTP <=> dUMP. dUTP + H2O <=> dUMP + Diphosphate (R02100, EC 3.6.1.23). Catalysed by dUTP diphosphatase: dut (PMYSY11_4284).
(4) dUMP <=> dTMP. dUMP + 5,10-Methylenetetrahydrofolate <=> Dihydrofolate + dTMP (R02101, EC 2.1.1.45). Catalysed by thymidylate synthase: thyA (PMYSY11_0277).
(5) dTMP <=> dTDP. ATP + dTMP <=> ADP + dTDP (R02094, EC 2.7.4.9). Catalysed by dTMP kinase: tmk (PMYSY11_2002).
(6) dTDP <=> dTTP. ATP + dTDP <=> ADP + dTTP (R02093, EC 2.7.4.6). Catalysed by nucleoside-diphosphate kinase: ndk.

Adenine ribonucleotide degradation, AMP => Urate (module M00958, complete in this genome)
(1) AMP <=> IMP. Reaction R00181.
(2) IMP <=> Inosine. IMP + H2O <=> Inosine + Orthophosphate (R01126, EC 3.1.3.5). Catalysed by 5'-nucleotidase: PMYSY11_2693; 5'/3'-nucleotidase: umpG (PMYSY11_3242).
(3) From the substrate of step 1: AMP <=> Adenosine. AMP + H2O <=> Adenosine + Orthophosphate (R00183, EC 3.1.3.5). Catalysed by 5'-nucleotidase: PMYSY11_2693; 5'/3'-nucleotidase: umpG.
(4) Adenosine <=> Inosine. Adenosine + H2O <=> Inosine + Ammonia (R01560, EC 3.5.4.4). Catalysed by purine-nucleoside/S-methyl-5'-thioadenosine phosphorylase / adenosine deaminase: pgeF.
(5) Inosine <=> Hypoxanthine. Inosine + Orthophosphate <=> Hypoxanthine + alpha-D-Ribose 1-phosphate (R01863, EC 2.4.2.1). Catalysed by purine-nucleoside/S-methyl-5'-thioadenosine phosphorylase / adenosine deaminase: pgeF; purine/pyrimidine-nucleoside phosphorylase: ppnP (PMYSY11_2511).
(6) Hypoxanthine <=> Xanthine. Hypoxanthine + NAD+ + H2O <=> Xanthine + NADH + H+ (R01768, EC 1.17.1.4). Catalysed by xanthine dehydrogenase small subunit: PMYSY11_1985; xanthine dehydrogenase large subunit: PMYSY11_1984.
(7) Xanthine <=> Urate. Xanthine + NAD+ + H2O <=> Urate + NADH + H+ (R02103, EC 1.17.1.4). Catalysed by xanthine dehydrogenase small subunit: PMYSY11_1985; xanthine dehydrogenase large subunit: PMYSY11_1984.

Guanine ribonucleotide biosynthesis, IMP => GDP,GTP (module M00050, complete in this genome)
(1) IMP <=> Xanthosine 5'-phosphate. IMP + NAD+ + H2O <=> Xanthosine 5'-phosphate + NADH + H+ (R01130, EC 1.1.1.205). Catalysed by IMP dehydrogenase: guaB (PMYSY11_3381).
(2) Xanthosine 5'-phosphate <=> GMP. ATP + Xanthosine 5'-phosphate + Ammonia <=> AMP + Diphosphate + GMP (R01230, EC 6.3.5.2). Catalysed by GMP synthase (glutamine-hydrolysing): guaA (PMYSY11_3380). Alternatively: ATP + Xanthosine 5'-phosphate + L-Glutamine + H2O <=> AMP + Diphosphate + GMP + L-Glutamate (R01231, EC 6.3.5.2). Catalysed by GMP synthase (glutamine-hydrolysing): guaA.
(3) GMP <=> GDP. ATP + GMP <=> ADP + GDP (R00332, EC 2.7.4.8). Catalysed by guanylate kinase: gmk (PMYSY11_4295).
(4) GDP <=> GTP. ATP + GDP <=> ADP + GTP (R00330, EC 2.7.4.6). Catalysed by nucleoside-diphosphate kinase: ndk.

Pyrimidine ribonucleotide biosynthesis, UMP => UDP/UTP,CDP/CTP (module M00052, complete in this genome)
(1) UMP <=> UDP. ATP + UMP <=> ADP + UDP (R00158, EC 2.7.4.22). Catalysed by uridylate kinase: pyrH (PMYSY11_3269).
(2) UDP <=> UTP. ATP + UDP <=> ADP + UTP (R00156, EC 2.7.4.6). Catalysed by nucleoside-diphosphate kinase: ndk.
(3) UTP <=> CTP. ATP + UTP + Ammonia <=> ADP + Orthophosphate + CTP (R00571, EC 6.3.4.2). Catalysed by CTP synthase: pyrG (PMYSY11_3252). Alternatively: ATP + UTP + L-Glutamine + H2O <=> ADP + Orthophosphate + CTP + L-Glutamate (R00573, EC 6.3.4.2). Catalysed by CTP synthase: pyrG.
(4) CTP <=> CDP. ATP + CDP <=> ADP + CTP (R00570, EC 2.7.4.6). Catalysed by nucleoside-diphosphate kinase: ndk.

Tyrosine degradation, tyrosine => homogentisate (module M00044, complete in this genome)
(1) L-Tyrosine <=> 3-(4-Hydroxyphenyl)pyruvate. L-Tyrosine + 2-Oxoglutarate <=> 3-(4-Hydroxyphenyl)pyruvate + L-Glutamate (R00734, EC 2.6.1.1, 2.6.1.57, 2.6.1.9). Catalysed by aspartate aminotransferase: phhC (PMYSY11_1927); histidinol-phosphate aminotransferase: hisC; aromatic-amino-acid transaminase: tyrB.
(2) 3-(4-Hydroxyphenyl)pyruvate <=> Homogentisate. 3-(4-Hydroxyphenyl)pyruvate + Oxygen <=> Homogentisate + CO2 (R02521, EC 1.13.11.27). Catalysed by 4-hydroxyphenylpyruvate dioxygenase: hpd (PMYSY11_1904).
(3) Homogentisate <=> 4-Maleylacetoacetate. Homogentisate + Oxygen <=> 4-Maleylacetoacetate (R02519, EC 1.13.11.5). Catalysed by homogentisate 1,2-dioxygenase: hmgA (PMYSY11_3425).
(4) 4-Maleylacetoacetate <=> 4-Fumarylacetoacetate (R03181, EC 5.2.1.2). Catalysed by maleylacetoacetate isomerase: maiA (PMYSY11_1906).
(5) 4-Fumarylacetoacetate <=> Acetoacetate + Fumarate. Acetoacetate + Fumarate <=> 4-Fumarylacetoacetate + H2O (R01364, EC 3.7.1.2). Catalysed by fumarylacetoacetate (FAA) hydrolase: PMYSY11_1905.

NAD biosynthesis, aspartate => quinolinate => NAD (module M00115, complete in this genome)
(1) L-Aspartate <=> Iminoaspartate. L-Aspartate + Oxygen <=> Iminoaspartate + Hydrogen peroxide (R00481, EC 1.4.3.16). Catalysed by L-aspartate oxidase: nadB (PMYSY11_3187).
(2) Iminoaspartate <=> Quinolinate. Quinolinate + 2 H2O + Orthophosphate <=> Iminoaspartate + Glycerone phosphate (R04292, EC 2.5.1.72). Catalysed by quinolinate synthase: nadA (PMYSY11_1521).
(3) Quinolinate <=> Nicotinate D-ribonucleotide. Nicotinate D-ribonucleotide + Diphosphate + CO2 <=> Quinolinate + 5-Phospho-alpha-D-ribose 1-diphosphate (R03348, EC 2.4.2.19). Catalysed by nicotinate-nucleotide pyrophosphorylase (carboxylating): nadC (PMYSY11_3793).
(4) Nicotinate D-ribonucleotide <=> Deamino-NAD+. ATP + Nicotinate D-ribonucleotide <=> Diphosphate + Deamino-NAD+ (R03005, EC 2.7.7.18). Catalysed by nicotinate-nucleotide adenylyltransferase: nadD (PMYSY11_3540).
(5) Deamino-NAD+ <=> NAD+. ATP + Deamino-NAD+ + L-Glutamine + H2O <=> AMP + Diphosphate + NAD+ + L-Glutamate (R00257, EC 6.3.5.1). Catalysed by NAD+ synthase (glutamine-hydrolysing): nadE (PMYSY11_3817).

Pentose phosphate pathway, non-oxidative phase, fructose-6P => ribose-5P (module M00007, complete in this genome)
(1) D-Fructose 6-phosphate + D-Glyceraldehyde 3-phosphate <=> D-Erythrose 4-phosphate + D-Xylulose 5-phosphate (R01067, EC 2.2.1.1). Catalysed by transketolase: tktA (PMYSY11_0488).
(2) D-Erythrose 4-phosphate + D-Fructose 6-phosphate <=> Sedoheptulose 7-phosphate + D-Glyceraldehyde 3-phosphate. Sedoheptulose 7-phosphate + D-Glyceraldehyde 3-phosphate <=> D-Erythrose 4-phosphate + D-Fructose 6-phosphate (R08575, EC 2.2.1.2). Catalysed by transaldolase: talB (PMYSY11_2108).
(3) Sedoheptulose 7-phosphate + D-Glyceraldehyde 3-phosphate <=> D-Ribose 5-phosphate + D-Xylulose 5-phosphate (R01641, EC 2.2.1.1). Catalysed by transketolase: tktA.
(4) D-Xylulose 5-phosphate <=> D-Ribulose 5-phosphate. D-Ribulose 5-phosphate <=> D-Xylulose 5-phosphate (R01529, EC 5.1.3.1). Catalysed by ribulose-phosphate 3-epimerase: rpe (PMYSY11_0658).
(5) D-Ribulose 5-phosphate <=> D-Ribose 5-phosphate. D-Ribose 5-phosphate <=> D-Ribulose 5-phosphate (R01056, EC 5.3.1.6). Catalysed by ribose 5-phosphate isomerase A: rpiA (PMYSY11_0267).

Coenzyme A biosynthesis, pantothenate => CoA (module M00120, complete in this genome)
(1) Pantothenate <=> D-4'-Phosphopantothenate. ATP + Pantothenate <=> ADP + D-4'-Phosphopantothenate (R03018, EC 2.7.1.33). Catalysed by type III pantothenate kinase: coaX (PMYSY11_0684).
(2) D-4'-Phosphopantothenate <=> (R)-4'-Phosphopantothenoyl-L-cysteine. CTP + D-4'-Phosphopantothenate + L-Cysteine <=> CMP + Diphosphate + (R)-4'-Phosphopantothenoyl-L-cysteine (R04231, EC 6.3.2.5). Catalysed by phosphopantothenoylcysteine decarboxylase / phosphopantothenate---cysteine ligase: dfp (PMYSY11_4283).
(3) (R)-4'-Phosphopantothenoyl-L-cysteine <=> Pantetheine 4'-phosphate. (R)-4'-Phosphopantothenoyl-L-cysteine <=> Pantetheine 4'-phosphate + CO2 (R03269, EC 4.1.1.36). Catalysed by phosphopantothenoylcysteine decarboxylase / phosphopantothenate---cysteine ligase: dfp.
(4) Pantetheine 4'-phosphate <=> Dephospho-CoA. ATP + Pantetheine 4'-phosphate <=> Diphosphate + Dephospho-CoA (R03035, EC 2.7.7.3). Catalysed by pantetheine-phosphate adenylyltransferase: coaD (PMYSY11_0296).
(5) Dephospho-CoA <=> CoA. ATP + Dephospho-CoA <=> ADP + CoA (R00130, EC 2.7.1.24). Catalysed by dephospho-CoA kinase: coaE (PMYSY11_3799).

Biotin biosynthesis, pimeloyl-ACP/CoA => biotin (module M00123, complete in this genome)
(1) Pimeloyl-[acyl-carrier protein] <=> 8-Amino-7-oxononanoate. Pimeloyl-[acyl-carrier protein] + L-Alanine <=> 8-Amino-7-oxononanoate + Acyl-carrier protein + CO2 (R10124, EC 2.3.1.47). Catalysed by 8-amino-7-oxononanoate synthase: bioF (PMYSY11_3868).
(2) New starting compound: Pimeloyl-CoA <=> 8-Amino-7-oxononanoate. Pimeloyl-CoA + L-Alanine <=> 8-Amino-7-oxononanoate + CoA + CO2 (R03210, EC 2.3.1.47). Catalysed by 8-amino-7-oxononanoate synthase: bioF.
(3) 8-Amino-7-oxononanoate <=> 7,8-Diaminononanoate. S-Adenosyl-L-methionine + 8-Amino-7-oxononanoate <=> S-Adenosyl-4-methylthio-2-oxobutanoate + 7,8-Diaminononanoate (R03231, EC 2.6.1.62). Catalysed by adenosylmethionine---8-amino-7-oxononanoate aminotransferase: bioA (PMYSY11_0467).
(4) 7,8-Diaminononanoate <=> Dethiobiotin. ATP + 7,8-Diaminononanoate + CO2 <=> ADP + Orthophosphate + Dethiobiotin (R03182, EC 6.3.3.3). Catalysed by dethiobiotin synthetase: bioD (PMYSY11_3865).
(5) Dethiobiotin <=> Biotin. Dethiobiotin + Sulfur donor + 2 S-Adenosyl-L-methionine + 2 e- + 2 H+ <=> Biotin + 2 L-Methionine + 2 5'-Deoxyadenosine (R01078, EC 2.8.1.6). Catalysed by biotin synthase: bioB (PMYSY11_3869).

Arginine succinyltransferase pathway, arginine => glutamate (module M00879, complete in this genome)
(1) L-Arginine <=> N2-Succinyl-L-arginine. Succinyl-CoA + L-Arginine <=> CoA + N2-Succinyl-L-arginine (R00832, EC 2.3.1.109). Catalysed by arginine N-succinyltransferase: astA (PMYSY11_3165), astA (PMYSY11_3166).
(2) N2-Succinyl-L-arginine <=> N2-Succinyl-L-ornithine. N2-Succinyl-L-arginine + 2 H2O <=> N2-Succinyl-L-ornithine + CO2 + 2 Ammonia (R04189, EC 3.5.3.23). Catalysed by succinylarginine dihydrolase: astB (PMYSY11_3163).
(3) N2-Succinyl-L-ornithine <=> N-Succinyl-L-glutamate 5-semialdehyde. N2-Succinyl-L-ornithine + 2-Oxoglutarate <=> N-Succinyl-L-glutamate 5-semialdehyde + L-Glutamate (R04217, EC 2.6.1.81). Catalysed by succinylornithine aminotransferase: argD (PMYSY11_3167).
(4) N-Succinyl-L-glutamate 5-semialdehyde <=> N-Succinyl-L-glutamate. N-Succinyl-L-glutamate 5-semialdehyde + NAD+ + H2O <=> N-Succinyl-L-glutamate + NADH + H+ (R05049, EC 1.2.1.71). Catalysed by succinylglutamic semialdehyde dehydrogenase: astD (PMYSY11_3164).
(5) N-Succinyl-L-glutamate <=> L-Glutamate. N-Succinyl-L-glutamate + H2O <=> L-Glutamate + Succinate (R00411, EC 3.5.1.96). Catalysed by succinylglutamate desuccinylase: astE (PMYSY11_3161).

Molybdenum cofactor biosynthesis, GTP => molybdenum cofactor (module M00880, complete in this genome)
(1) GTP <=> (8S)-3',8-Cyclo-7,8-dihydroguanosine 5'-triphosphate. GTP + S-Adenosyl-L-methionine + Reduced acceptor <=> (8S)-3',8-Cyclo-7,8-dihydroguanosine 5'-triphosphate + 5'-Deoxyadenosine + L-Methionine + Acceptor (R09394, EC 4.1.99.22). Catalysed by GTP 3',8-cyclase: moaA (PMYSY11_1961), moaA (PMYSY11_3027).
(2) (8S)-3',8-Cyclo-7,8-dihydroguanosine 5'-triphosphate <=> Precursor Z. (8S)-3',8-Cyclo-7,8-dihydroguanosine 5'-triphosphate + H2O <=> Precursor Z + Diphosphate (R11372, EC 4.6.1.17). Catalysed by cyclic pyranopterin monophosphate synthase: moaC (PMYSY11_0954).
(3) Precursor Z <=> Molybdopterin. Precursor Z + 2 Thiocarboxy-[sulfur-carrier protein] <=> Molybdopterin + 2 Sulfur-carrier protein (R09395, EC 2.8.1.12). Catalysed by molybdopterin synthase catalytic subunit: moaE (PMYSY11_0956).
(4) Molybdopterin <=> Adenylated molybdopterin. ATP + Molybdopterin <=> Diphosphate + Adenylated molybdopterin (R09726, EC 2.7.7.75). Catalysed by molybdopterin adenylyltransferase: moaB (PMYSY11_2812).
(5) Adenylated molybdopterin <=> Molybdoenzyme molybdenum cofactor. Adenylated molybdopterin + Molybdate <=> Molybdoenzyme molybdenum cofactor + AMP + H2O (R09735, EC 2.10.1.1). Catalysed by molybdopterin molybdotransferase: PMYSY11_2811.

Adenine ribonucleotide biosynthesis, IMP => ADP,ATP (module M00049, complete in this genome)
(1) IMP <=> N6-(1,2-Dicarboxyethyl)-AMP. GTP + IMP + L-Aspartate <=> GDP + Orthophosphate + N6-(1,2-Dicarboxyethyl)-AMP (R01135, EC 6.3.4.4). Catalysed by adenylosuccinate synthase: purA (PMYSY11_4016).
(2) N6-(1,2-Dicarboxyethyl)-AMP <=> AMP. N6-(1,2-Dicarboxyethyl)-AMP <=> Fumarate + AMP (R01083, EC 4.3.2.2). Catalysed by adenylosuccinate lyase: purB.
(3) AMP <=> ADP. ATP + AMP <=> 2 ADP (R00127, EC 2.7.4.3). Catalysed by adenylate kinase: adk (PMYSY11_3307).
(4) ADP <=> ATP. ATP + NDP <=> ADP + Nucleoside triphosphate (R00331, EC 2.7.4.6). Catalysed by nucleoside-diphosphate kinase: ndk.

Polyamine biosynthesis, arginine => agmatine => putrescine => spermidine (module M00133, complete in this genome)
(1) L-Arginine <=> Agmatine. L-Arginine <=> Agmatine + CO2 (R00566, EC 4.1.1.19). Catalysed by arginine decarboxylase: ldcA (PMYSY11_2495); arginine decarboxylase: speA (PMYSY11_3970).
(2) Agmatine <=> Putrescine. Agmatine + H2O <=> Putrescine + Urea (R01157, EC 3.5.3.11). Catalysed by agmatinase: PMYSY11_1620.
(3) New starting compound: S-Adenosyl-L-methionine <=> S-Adenosylmethioninamine. Reaction R00178 (speD), as in step 2 of module M00034.
(4) S-Adenosylmethioninamine + Putrescine <=> Spermidine. Reaction R01920 (speE), as in step 3 of module M00034.

CMP-KDO biosynthesis, ribulose-5P => CMP-KDO (module M00063, complete in this genome)
(1) D-Ribulose 5-phosphate <=> D-Arabinose 5-phosphate. D-Arabinose 5-phosphate <=> D-Ribulose 5-phosphate (R01530, EC 5.3.1.13). Catalysed by arabinose-5-phosphate isomerase: kdsD (PMYSY11_3710).
(2) D-Arabinose 5-phosphate <=> 3-Deoxy-D-manno-octulosonate 8-phosphate. 3-Deoxy-D-manno-octulosonate 8-phosphate + Orthophosphate <=> Phosphoenolpyruvate + D-Arabinose 5-phosphate + H2O (R03254, EC 2.5.1.55). Catalysed by 2-dehydro-3-deoxyphosphooctonate aldolase (KDO 8-P synthase): kdsA (PMYSY11_3251).
(3) 3-Deoxy-D-manno-octulosonate 8-phosphate <=> 3-Deoxy-D-manno-octulosonate. 3-Deoxy-D-manno-octulosonate 8-phosphate + H2O <=> 3-Deoxy-D-manno-octulosonate + Orthophosphate (R03350, EC 3.1.3.45). Catalysed by 3-deoxy-D-manno-octulosonate 8-phosphate phosphatase (KDO 8-P phosphatase): kdsC (PMYSY11_3711).
(4) 3-Deoxy-D-manno-octulosonate <=> CMP-3-deoxy-D-manno-octulosonate. CTP + 3-Deoxy-D-manno-octulosonate <=> Diphosphate + CMP-3-deoxy-D-manno-octulosonate (R03351, EC 2.7.7.38). Catalysed by 3-deoxy-manno-octulosonate cytidylyltransferase (CMP-KDO synthetase): kdsB (PMYSY11_2762).

Entner-Doudoroff pathway, glucose-6P => glyceraldehyde-3P + pyruvate (module M00008, complete in this genome)
(1) beta-D-Glucose 6-phosphate <=> D-Glucono-1,5-lactone 6-phosphate. beta-D-Glucose 6-phosphate + NADP+ <=> D-Glucono-1,5-lactone 6-phosphate + NADPH + H+ (R02736, EC 1.1.1.363, 1.1.1.49). Catalysed by glucose-6-phosphate 1-dehydrogenase: zwf (PMYSY11_1918), zwf (PMYSY11_4436).
(2) D-Glucono-1,5-lactone 6-phosphate <=> 6-Phospho-D-gluconate. D-Glucono-1,5-lactone 6-phosphate + H2O <=> 6-Phospho-D-gluconate (R02035, EC 3.1.1.31). Catalysed by 6-phosphogluconolactonase: pgl (PMYSY11_1919).
(3) 6-Phospho-D-gluconate <=> 2-Dehydro-3-deoxy-6-phospho-D-gluconate. 6-Phospho-D-gluconate <=> 2-Dehydro-3-deoxy-6-phospho-D-gluconate + H2O (R02036, EC 4.2.1.12). Catalysed by phosphogluconate dehydratase: edd (PMYSY11_1915).
(4) 2-Dehydro-3-deoxy-6-phospho-D-gluconate <=> D-Glyceraldehyde 3-phosphate + Pyruvate (R05605, EC 4.1.2.14). Catalysed by 2-dehydro-3-deoxyphosphogluconate aldolase / (4S)-4-hydroxy-2-oxoglutarate aldolase: eda (PMYSY11_1920).

Assimilatory sulfate reduction, sulfate => H2S (module M00176, complete in this genome)
(1) Sulfate <=> Adenylyl sulfate. ATP + Sulfate <=> Diphosphate + Adenylyl sulfate (R00529, EC 2.7.7.4). Catalysed by bifunctional enzyme CysN/CysC: cysNC (PMYSY11_3696); sulfate adenylyltransferase subunit 2: cysD (PMYSY11_3697).
(2) Adenylyl sulfate <=> 3'-Phosphoadenylyl sulfate. ATP + Adenylyl sulfate <=> ADP + 3'-Phosphoadenylyl sulfate (R00509, EC 2.7.1.25). Catalysed by bifunctional enzyme CysN/CysC: cysNC.
(3) 3'-Phosphoadenylyl sulfate <=> Sulfite. Thioredoxin + 3'-Phosphoadenylyl sulfate <=> Thioredoxin disulfide + Sulfite + Adenosine 3',5'-bisphosphate (R02021, EC 1.8.4.8). Catalysed by phosphoadenosine phosphosulfate reductase: cysH (PMYSY11_2559).
(4) Sulfite <=> Hydrogen sulfide. Hydrogen sulfide + 3 NADP+ + 3 H2O <=> Sulfite + 3 NADPH + 3 H+ (R00858, EC 1.8.1.2). Catalysed by sulfite reductase (NADPH) flavoprotein alpha-component: PMYSY11_4463; sulfite reductase (NADPH) hemoprotein beta-component: PMYSY11_2482.

Glycine cleavage system (module M00621, complete in this genome)
(1) Glycine + Lipoylprotein <=> [Protein]-S8-aminomethyldihydrolipoyllysine + CO2 (R03425, EC 1.4.4.2). Catalysed by glycine cleavage system P protein (glycine dehydrogenase): gcvP (PMYSY11_0915).
(2) [Protein]-S8-aminomethyldihydrolipoyllysine + Tetrahydrofolate <=> Dihydrolipoylprotein + 5,10-Methylenetetrahydrofolate + Ammonia (R04125, EC 2.1.2.10). Catalysed by glycine cleavage system T protein (aminomethyltransferase): PMYSY11_0911, gcvT (PMYSY11_4187).
(3) Dihydrolipoylprotein <=> Lipoylprotein. Dihydrolipoylprotein + NAD+ <=> Lipoylprotein + NADH + H+ (R03815, EC 1.8.1.4). Catalysed by dihydrolipoyl dehydrogenase: lpd.
(4) From the substrate of step 2: Glycine + Tetrahydrofolate <=> Ammonia + 5,10-Methylenetetrahydrofolate. Glycine + Tetrahydrofolate + NAD+ <=> 5,10-Methylenetetrahydrofolate + Ammonia + CO2 + NADH + H+ (R01221, EC 1.4.1.27). Catalysed by glycine cleavage system P protein (glycine dehydrogenase): gcvP; dihydrolipoyl dehydrogenase: lpd; glycine cleavage system T protein (aminomethyltransferase): PMYSY11_0911, gcvT.
